# Cardiolipin Biosynthesis CL(13:0/i-13:0/14:0/21:0) (PW273174)

Organism: Mus musculus
Category: Metabolic
Propagated by homology from PW198681

## Summary
Cardiolipin (CL) is an important component of the inner mitochondrial membrane where it constitutes about 20% of the total lipid composition. It is essential for the optimal function of numerous enzymes that are involved in mitochondrial energy metabolism (Wikipedia). Cardiolipin biosynthesis occurs mainly in the mitochondria, but there also exists an alternative synthesis route for CDP-diacylglycerol that takes place in the endoplasmic reticulum. This second route may supplement this pathway. All membrane-localized enzymes are coloured dark green in the image. First, dihydroxyacetone phosphate (or glycerone phosphate) from glycolysis is used by the cytosolic enzyme glycerol-3-phosphate dehydrogenase [NAD(+)] to synthesize sn-glycerol 3-phosphate. Second, the mitochondrial outer membrane enzyme glycerol-3-phosphate acyltransferase esterifies an acyl-group to the sn-1 position of sn-glycerol 3-phosphate to form 1-acyl-sn-glycerol 3-phosphate (lysophosphatidic acid or LPA). Third, the enzyme 1-acyl-sn-glycerol-3-phosphate acyltransferase converts LPA into phosphatidic acid (PA or 1,2-diacyl-sn-glycerol 3-phosphate) by esterifying an acyl-group to the sn-2 position of the glycerol backbone. PA is then transferred to the inner mitochondrial membrane to continue cardiolipin synthesis. Fourth, magnesium-dependent phosphatidate cytidylyltransferase catalyzes the conversion of PA into CDP-diacylglycerol. Fifth, CDP-diacylglycerol--glycerol-3-phosphate 3-phosphatidyltransferase synthesizes phosphatidylglycerophosphate (PGP). Sixth, phosphatidylglycerophosphatase and protein-tyrosine phosphatase dephosphorylates PGP to form phosphatidylglycerol (PG). Last, cardiolipin synthase catalyzes the synthesis of cardiolipin by transferring a phosphatidyl group from a second CDP-diacylglycerol to PG. It requires a divalent metal cation cofactor.